One subsystem of AGORA2 Helicobacter pylori GAM260Bi, a genome-scale metabolic model of Helicobacter pylori GAM260Bi, version 2.01: 18 reactions and 2 genes.
Reactions are grouped by the subsystem they have in other AGORA2 strains.

- L-alanyl-L-aspartate + H2O <=> L-alanine + L-aspartate in the cytoplasm. Hydrolysis of L-alanyl-L-aspartate (EC 3.4.11.23), encoded by HMPREF1417_RS05260 or HMPREF1417_RS04765. MetaNetX MNXR63966.
- L-alanyl-L-glutamine + H2O <=> L-alanine + L-glutamine in the cytoplasm. Hydrolysis of L-alanyl-L-glutamine (EC 3.4.11.23), encoded by HMPREF1417_RS05260 or HMPREF1417_RS04765. MetaNetX MNXR63967.
- L-alanyl-L-glutamate + H2O <=> L-alanine + L-glutamate in the cytoplasm. Hydrolysis of L-alanyl-L-glutamate (EC 3.4.11.23), encoded by HMPREF1417_RS05260 or HMPREF1417_RS04765. MetaNetX MNXR46338.
- L-alanylglycine + H2O <=> L-alanine + Glycine in the cytoplasm. Hydrolysis of L-alanylglycine (EC 3.4.11.23), encoded by HMPREF1417_RS05260 or HMPREF1417_RS04765. MetaNetX MNXR63968.
- L-alanyl-L-histidine + H2O <=> L-alanine + L-histidine in the cytoplasm. Hydrolysis of L-alanyl-L-histidine (EC 3.4.11.23), encoded by HMPREF1417_RS05260 or HMPREF1417_RS04765. MetaNetX MNXR63969.
- L-alanyl-L-leucine + H2O <=> L-alanine + L-leucine in the cytoplasm. Hydrolysis of L-alanyl-L-leucine (EC 3.4.11.23), encoded by HMPREF1417_RS05260 or HMPREF1417_RS04765. MetaNetX MNXR14387.
- L-alanyl-L-threonine + H2O <=> L-alanine + L-threonine in the cytoplasm. Hydrolysis of L-alanyl-L-threonine (EC 3.4.11.23), encoded by HMPREF1417_RS05260 or HMPREF1417_RS04765. MetaNetX MNXR80879.
- H2O + L-methionyl-L-alanine <=> L-alanine + L-methionine in the cytoplasm. Hydrolysis of L-methionyl-L-alanine (EC 3.4.11.23), encoded by HMPREF1417_RS05260 or HMPREF1417_RS04765. MetaNetX MNXR80876.
- Glycyl-L-methionine + H2O <=> Glycine + L-methionine in the cytoplasm. Hydrolysis of Glycyl-L-methionine (EC 3.4.11.23), encoded by HMPREF1417_RS05260 or HMPREF1417_RS04765. MetaNetX MNXR63965.
- Glycyl-L-asparagine + H2O <=> L-asparagine + Glycine in the cytoplasm. Hydrolysis of Glycyl-L-asparagine (EC 3.4.11.23), encoded by HMPREF1417_RS05260 or HMPREF1417_RS04765. MetaNetX MNXR63971.
- Glycyl-L-aspartate + H2O <=> L-aspartate + Glycine in the cytoplasm. Hydrolysis of Glycyl-L-aspartate (EC 3.4.11.23), encoded by HMPREF1417_RS05260 or HMPREF1417_RS04765. MetaNetX MNXR63975.
- Glycyl-L-glutamine + H2O <=> L-glutamine + Glycine in the cytoplasm. Hydrolysis of Glycyl-L-glutamine (EC 3.4.11.23), encoded by HMPREF1417_RS05260 or HMPREF1417_RS04765. MetaNetX MNXR63972.
- Glycyl-L-glutamate + H2O <=> L-glutamate + Glycine in the cytoplasm. Hydrolysis of Glycyl-L-glutamate (EC 3.4.11.23), encoded by HMPREF1417_RS05260 or HMPREF1417_RS04765. MetaNetX MNXR63973.
- Glycylleucine + H2O <=> Glycine + L-leucine in the cytoplasm. Hydrolysis of Glycylleucine (EC 3.4.11.2), encoded by HMPREF1417_RS05260 or HMPREF1417_RS04765. MetaNetX MNXR100349.
- Glycylphenylalanine + H2O <=> Glycine + L-phenylalanine in the cytoplasm. Hydrolysis of Glycylphenylalanine (EC 3.4.11.2), encoded by HMPREF1417_RS05260 or HMPREF1417_RS04765. MetaNetX MNXR100357.
- Glycylproline + H2O <=> Glycine + L-proline in the cytoplasm. Hydrolysis of Prolylglycine (EC 3.4.13.18), encoded by HMPREF1417_RS05260 or HMPREF1417_RS04765. MetaNetX MNXR100360.
- Glycyl-L-tyrosine + H2O <=> Glycine + L-tyrosine in the cytoplasm. Hydrolysis of Glycyl-L-tyrosine (EC 3.4.11.23), encoded by HMPREF1417_RS05260 or HMPREF1417_RS04765. MetaNetX MNXR29607.
- Gly-Cys + H2O => L-cysteine + Glycine in the cytoplasm. Gly-Cys aminopeptidase, encoded by HMPREF1417_RS05260 or HMPREF1417_RS04765. MetaNetX MNXR29604.

Genes: HMPREF1417_RS05260, HMPREF1417_RS04765

Subsystem: Peptide metabolism